One subsystem of Lactobacillus pentosus MP-10 (Tjmoutinho/Lactobacillus), a genome-scale metabolic model of Lactiplantibacillus pentosus: 3 reactions and 2 genes.
The model file names no subsystems; reactions are grouped by the subsystem or pathway that their identifiers have in BiGG, VMH, KEGG or MetaCyc, so a group may be only a fragment of its pathway.

1. rxn03366, EC 1.2.1.-
   H2O + NADP + 5-(2'-Formylethyl)-4,6-dihydroxypicolinate ⇌ NADPH + 2 H+ + 5-(2'-Carboxyethyl)-4,6-dihydroxypicolinate  (cytosol)
   Genes: 1028490_._4_._peg_._2684

2. rxn03365, EC 1.2.1.-
   H2O + NAD + 5-(2'-Formylethyl)-4,6-dihydroxypicolinate ⇌ NADH + 2 H+ + 5-(2'-Carboxyethyl)-4,6-dihydroxypicolinate  (cytosol)
   Genes: 1028490_._4_._peg_._2684

3. Indole-3-acetamide amidohydrolase, EC 3.5.1.4
   H2O + Indole-3-acetamide → NH3 + Indoleacetate  (cytosol)
   Genes: 1028490_._4_._peg_._648

Subsystem: Tryptophan metabolism